One subsystem of AGORA2 Blautia nov ERR1022339, a genome-scale metabolic model of Blautia nov ERR1022339, version 2.01: 18 reactions and 3 genes.

1. Hydrolysis of L-alanyl-L-aspartate, EC 3.4.11.23
   L-alanyl-L-aspartate + H2O <-> L-alanine + L-aspartate  (cytosol)
   Genes: ERR1022339.contigs.RAST.CDS.1368 or ERR1022339.contigs.RAST.CDS.2862 or ERR1022339.contigs.RAST.CDS.1654

2. Hydrolysis of L-alanyl-L-glutamine, EC 3.4.11.23
   L-alanyl-L-glutamine + H2O <-> L-alanine + L-glutamine  (cytosol)
   Genes: ERR1022339.contigs.RAST.CDS.1368 or ERR1022339.contigs.RAST.CDS.2862 or ERR1022339.contigs.RAST.CDS.1654

3. Hydrolysis of L-alanyl-L-glutamate, EC 3.4.11.23
   L-alanyl-L-glutamate + H2O <-> L-alanine + L-glutamate  (cytosol)
   Genes: ERR1022339.contigs.RAST.CDS.1368 or ERR1022339.contigs.RAST.CDS.2862 or ERR1022339.contigs.RAST.CDS.1654

4. Hydrolysis of L-alanylglycine, EC 3.4.11.23
   L-alanylglycine + H2O <-> L-alanine + Glycine  (cytosol)
   Genes: ERR1022339.contigs.RAST.CDS.1368 or ERR1022339.contigs.RAST.CDS.2862 or ERR1022339.contigs.RAST.CDS.1654

5. Hydrolysis of L-alanyl-L-histidine, EC 3.4.11.23
   L-alanyl-L-histidine + H2O <-> L-alanine + L-histidine  (cytosol)
   Genes: ERR1022339.contigs.RAST.CDS.1368 or ERR1022339.contigs.RAST.CDS.2862 or ERR1022339.contigs.RAST.CDS.1654

6. Hydrolysis of L-alanyl-L-leucine, EC 3.4.11.23
   L-alanyl-L-leucine + H2O <-> L-alanine + L-leucine  (cytosol)
   Genes: ERR1022339.contigs.RAST.CDS.1368 or ERR1022339.contigs.RAST.CDS.2862 or ERR1022339.contigs.RAST.CDS.1654

7. Hydrolysis of L-alanyl-L-threonine, EC 3.4.11.23
   L-alanyl-L-threonine + H2O <-> L-alanine + L-threonine  (cytosol)
   Genes: ERR1022339.contigs.RAST.CDS.1368 or ERR1022339.contigs.RAST.CDS.2862 or ERR1022339.contigs.RAST.CDS.1654

8. Hydrolysis of L-methionyl-L-alanine, EC 3.4.11.23
   H2O + L-methionyl-L-alanine <-> L-alanine + L-methionine  (cytosol)
   Genes: ERR1022339.contigs.RAST.CDS.1368 or ERR1022339.contigs.RAST.CDS.2862 or ERR1022339.contigs.RAST.CDS.1654

9. Hydrolysis of Glycyl-L-methionine, EC 3.4.11.23
   Glycyl-L-methionine + H2O <-> Glycine + L-methionine  (cytosol)
   Genes: ERR1022339.contigs.RAST.CDS.1368 or ERR1022339.contigs.RAST.CDS.2862 or ERR1022339.contigs.RAST.CDS.1654

10. Hydrolysis of Glycyl-L-asparagine, EC 3.4.11.23
   Glycyl-L-asparagine + H2O <-> L-asparagine + Glycine  (cytosol)
   Genes: ERR1022339.contigs.RAST.CDS.1368 or ERR1022339.contigs.RAST.CDS.2862 or ERR1022339.contigs.RAST.CDS.1654

11. Hydrolysis of Glycyl-L-aspartate, EC 3.4.11.23
   Glycyl-L-aspartate + H2O <-> L-aspartate + Glycine  (cytosol)
   Genes: ERR1022339.contigs.RAST.CDS.1368 or ERR1022339.contigs.RAST.CDS.2862 or ERR1022339.contigs.RAST.CDS.1654

12. Hydrolysis of Glycyl-L-glutamine, EC 3.4.11.23
   Glycyl-L-glutamine + H2O <-> L-glutamine + Glycine  (cytosol)
   Genes: ERR1022339.contigs.RAST.CDS.1368 or ERR1022339.contigs.RAST.CDS.2862 or ERR1022339.contigs.RAST.CDS.1654

13. Hydrolysis of Glycyl-L-glutamate, EC 3.4.11.23
   Glycyl-L-glutamate + H2O <-> L-glutamate + Glycine  (cytosol)
   Genes: ERR1022339.contigs.RAST.CDS.1368 or ERR1022339.contigs.RAST.CDS.2862 or ERR1022339.contigs.RAST.CDS.1654

14. Hydrolysis of Glycylleucine, EC 3.4.11.2
   Glycylleucine + H2O <-> Glycine + L-leucine  (cytosol)
   Genes: ERR1022339.contigs.RAST.CDS.1368 or ERR1022339.contigs.RAST.CDS.2862 or ERR1022339.contigs.RAST.CDS.1654

15. Hydrolysis of Glycylphenylalanine, EC 3.4.11.2
   Glycylphenylalanine + H2O <-> Glycine + L-phenylalanine  (cytosol)
   Genes: ERR1022339.contigs.RAST.CDS.1368 or ERR1022339.contigs.RAST.CDS.2862 or ERR1022339.contigs.RAST.CDS.1654

16. Hydrolysis of Prolylglycine, EC 3.4.13.18
   Glycylproline + H2O <-> Glycine + L-proline  (cytosol)
   Genes: ERR1022339.contigs.RAST.CDS.1368 or ERR1022339.contigs.RAST.CDS.2862 or ERR1022339.contigs.RAST.CDS.1654

17. Hydrolysis of Glycyl-L-tyrosine, EC 3.4.11.23
   Glycyl-L-tyrosine + H2O <-> Glycine + L-tyrosine  (cytosol)
   Genes: ERR1022339.contigs.RAST.CDS.1368 or ERR1022339.contigs.RAST.CDS.2862 or ERR1022339.contigs.RAST.CDS.1654

18. Gly-Cys aminopeptidase
   Gly-Cys + H2O -> L-cysteine + Glycine  (cytosol)
   Genes: ERR1022339.contigs.RAST.CDS.1368 or ERR1022339.contigs.RAST.CDS.2862 or ERR1022339.contigs.RAST.CDS.1654

Subsystem: Peptide metabolism